model_Lplantarum_diamond_auto (BioSystemsUM/merlinv4_paper): Retinol metabolism
Organism: Lactiplantibacillus plantarum WCFS1
3 reactions and 3 genes.

1. Bathorhodopsin <=> Lumirhodopsin (R05041__in)
   Bathorhodopsin <-> Lumirhodopsin  (inside)
   KEGG R05041

2. Lumirhodopsin <=> Metarhodopsin (R06194__in)
   Lumirhodopsin <-> Metarhodopsin  (inside)
   KEGG R06194

3. Retinol + NAD+ <=> Retinal + NADH + H+ (R02124__in), EC 1.1.1.105, 1.1.1.1
   NAD+ + Retinol <-> H+ + Retinal + NADH  (inside)
   Genes: lp_3054 or lp_3662 or lp_1665
   KEGG R02124

Genes: lp_3054, lp_3662, lp_1665